L_lactis_3A (DriesClose/Validation-PaRMMoSaHN): nitric oxide biosynthesis I (plants)
Organism: an organism or community that the file does not name
4 reactions and 1 gene.

- 3 O2 + NADPH + 2 L-Arginine → 2 H2O + H+ + NADP + 2 Citrulline + 2 NO in the cytosol. L-Arginine,NADPH:oxygen oxidoreductase (nitric-oxide-forming) (EC 1.14.13.39), encoded by EABAIN_01315.
- H+ + O2 + NADPH + L-Arginine → H2O + NADP + N-(omega)-Hydroxyarginine in the cytosol. L-Arginine,NADPH:oxygen oxidoreductase (N-(omega)-hydroxyarginine-forming) (EC 1.14.13.39), encoded by EABAIN_01315.
- 2 O2 + NADPH + 2 N-(omega)-Hydroxyarginine → 2 H2O + H+ + NADP + 2 Citrulline + 2 NO in the cytosol. N-(omega)-Hydroxyarginine,NADPH:oxygen oxidoreductase (EC 1.14.13.39), encoded by EABAIN_01315.
- H+ + 4 O2 + 3 NADPH + 2 L-Arginine → 4 H2O + 3 NADP + 2 Citrulline + 2 NO in the cytosol. L-Arginine,NADPH:oxygen oxidoreductase (nitric-oxide-forming) (EC 1.14.13.39), encoded by EABAIN_01315.